Pyrimidine metabolism - Methanobacterium sp. MB1
KEGG pathway meth00240
Organism: Methanobacterium sp. MB1 (Prokaryotes > Archaea > Methanobacteriota > Methanobacterium)
The steps and any description are KEGG's general ones. This genome's genes are matched to them by orthology.
Class: Metabolism > Nucleotide metabolism

De novo pyrimidine biosynthesis, glutamine (+ PRPP) => UMP (module M00051, complete in this genome)
1. L-Glutamine => Carbamoyl phosphate. 2 ATP + L-Glutamine + HCO3- + H2O <=> 2 ADP + Orthophosphate + L-Glutamate + Carbamoyl phosphate (R00575, EC 6.3.5.5). Catalysed by carbamoyl-phosphate synthase large subunit: carB (MBMB1_0462); carbamoyl-phosphate synthase small subunit: carA (MBMB1_0463).
2. Carbamoyl phosphate => N-Carbamoyl-L-aspartate. Carbamoyl phosphate + L-Aspartate <=> Orthophosphate + N-Carbamoyl-L-aspartate (R01397, EC 2.1.3.2). Catalysed by aspartate carbamoyltransferase catalytic subunit: pyrB (MBMB1_2033); aspartate carbamoyltransferase regulatory subunit: pyrI (MBMB1_0861).
3. N-Carbamoyl-L-aspartate <=> (S)-Dihydroorotate. (S)-Dihydroorotate + H2O <=> N-Carbamoyl-L-aspartate (R01993, EC 3.5.2.3). Catalysed by dihydroorotase: pyrC (MBMB1_1655).
4. (S)-Dihydroorotate <=> Orotate. (S)-Dihydroorotate + NAD+ <=> Orotate + H+ + NADH (R01869, EC 1.3.1.14). Catalysed by dihydroorotate dehydrogenase electron transfer subunit: pyrK (MBMB1_1747); dihydroorotate dehydrogenase (NAD+) catalytic subunit: pyrD (MBMB1_1748).
5. Orotate + 5-Phospho-alpha-D-ribose 1-diphosphate <=> Orotidine 5'-phosphate. Orotidine 5'-phosphate + Diphosphate <=> Orotate + 5-Phospho-alpha-D-ribose 1-diphosphate (R01870, EC 2.4.2.10). Catalysed by orotate phosphoribosyltransferase: pyrE (MBMB1_1295).
6. Orotidine 5'-phosphate => UMP. Orotidine 5'-phosphate <=> UMP + CO2 (R00965, EC 4.1.1.23). Catalysed by orotidine-5'-phosphate decarboxylase: pyrF (MBMB1_0658).

Pyrimidine ribonucleotide biosynthesis, UMP => UDP/UTP,CDP/CTP (module M00052, complete in this genome)
1. UMP <=> UDP. ATP + UMP <=> ADP + UDP (R00158, EC 2.7.4.22). Catalysed by uridylate kinase: pyrH (MBMB1_0372).
2. UDP <=> UTP. ATP + UDP <=> ADP + UTP (R00156, EC 2.7.4.6). Catalysed by nucleoside-diphosphate kinase: ndk (MBMB1_1376).
3. UTP => CTP. ATP + UTP + Ammonia <=> ADP + Orthophosphate + CTP (R00571, EC 6.3.4.2). Catalysed by CTP synthase: pyrG (MBMB1_1174). Alternatively: ATP + UTP + L-Glutamine + H2O <=> ADP + Orthophosphate + CTP + L-Glutamate (R00573, EC 6.3.4.2). Catalysed by CTP synthase: pyrG.
4. CTP <=> CDP. ATP + CDP <=> ADP + CTP (R00570, EC 2.7.4.6). Catalysed by nucleoside-diphosphate kinase: ndk.

Pyrimidine deoxyribonucleotide biosynthesis, UDP => dTTP (module M00938, partly present)
1. UDP => dUDP. Reaction R02018. No gene is listed for this step.
2. dUDP <=> dUTP. ATP + dUDP <=> ADP + dUTP (R02331, EC 2.7.4.6). Catalysed by nucleoside-diphosphate kinase: ndk.
3. dUTP => dUMP. dUTP + H2O <=> dUMP + Diphosphate (R02100, EC 3.6.1.23). Catalysed by dUTP diphosphatase: dut (MBMB1_1472).
4. dUMP => dTMP. dUMP + 5,10-Methylenetetrahydrofolate <=> Dihydrofolate + dTMP (R02101, EC 2.1.1.45). Catalysed by thymidylate synthase: thyA (MBMB1_0536).
5. dTMP => dTDP. ATP + dTMP <=> ADP + dTDP (R02094, EC 2.7.4.9). Catalysed by dTMP kinase: tmk (MBMB1_1500), MBMB1_1502.
6. dTDP <=> dTTP. ATP + dTDP <=> ADP + dTTP (R02093, EC 2.7.4.6). Catalysed by nucleoside-diphosphate kinase: ndk.

Further reactions
  Uracil => UMP. UMP + Diphosphate <=> Uracil + 5-Phospho-alpha-D-ribose 1-diphosphate (R00966, EC 2.4.2.9). Catalysed by uracil phosphoribosyltransferase: upp (MBMB1_1645).
  UMP => Uridine. UMP + H2O <=> Uridine + Orthophosphate (R00963, EC 3.1.3.5). Catalysed by 5'/3'-nucleotidase: surE (MBMB1_2054).
  dUMP => dUDP. ATP + dUMP <=> ADP + dUDP (R02098, EC 2.7.4.9). Catalysed by dTMP kinase: tmk, MBMB1_1502.
  dUMP => Deoxyuridine. dUMP + H2O <=> Deoxyuridine + Orthophosphate (R02102, EC 3.1.3.5). Catalysed by 5'/3'-nucleotidase: surE.
  dTMP => Thymidine. dTMP + H2O <=> Thymidine + Orthophosphate (R01569, EC 3.1.3.5). Catalysed by 5'/3'-nucleotidase: surE.
  UTP => dUTP. UTP + Formate <=> dUTP + CO2 + H2O (R11635, EC 1.1.98.6). Catalysed by ribonucleoside-triphosphate reductase (formate): MBMB1_0081.
  Cytosine => Uracil. Cytosine + H2O <=> Uracil + Ammonia (R00974, EC 3.5.4.1). Catalysed by cytosine/creatinine deaminase: MBMB1_0088, MBMB1_0400.
  Cytidine => CMP. ATP + Cytidine <=> ADP + CMP (R00513, EC 2.7.1.213). Catalysed by nucleoside kinase: MBMB1_0093.
  CMP => Cytidine. CMP + H2O <=> Cytidine + Orthophosphate (R00511, EC 3.1.3.5). Catalysed by 5'/3'-nucleotidase: surE.
  CMP <=> CDP. ATP + CMP <=> ADP + CDP (R00512, EC 2.7.4.25). Catalysed by CMP/dCMP kinase: cmk (MBMB1_0794).
  dCDP <=> dCTP. ATP + dCDP <=> ADP + dCTP (R02326, EC 2.7.4.6). Catalysed by nucleoside-diphosphate kinase: ndk.
  dCMP => Deoxycytidine. dCMP + H2O <=> Deoxycytidine + Orthophosphate (R01664, EC 3.1.3.5). Catalysed by 5'/3'-nucleotidase: surE.
  dCMP <=> dCDP. ATP + dCMP <=> ADP + dCDP (R01665, EC 2.7.4.25). Catalysed by CMP/dCMP kinase: cmk.
  2'-Deoxy-5-hydroxymethylcytidine-5'-diphosphate => 2'-Deoxy-5-hydroxymethylcytidine-5'-triphosphate. 2'-Deoxy-5-hydroxymethylcytidine-5'-diphosphate + ATP <=> 2'-Deoxy-5-hydroxymethylcytidine-5'-triphosphate + ADP (R00139, EC 2.7.4.6). Catalysed by nucleoside-diphosphate kinase: ndk.
  dCTP => dUTP. dCTP + H2O <=> dUTP + Ammonia (R02325, EC 3.5.4.13). Catalysed by dCTP deaminase: dcd (MBMB1_1321).
  CTP => dCTP. CTP + Formate <=> dCTP + CO2 + H2O (R11636, EC 1.1.98.6). Catalysed by ribonucleoside-triphosphate reductase (formate): MBMB1_0081.
  5-Methylcytosine => Thymine. 5-Methylcytosine + H2O <=> Thymine + Ammonia (R01411, EC 3.5.4.1). Catalysed by cytosine/creatinine deaminase: MBMB1_0088, MBMB1_0400.
  3'-UMP => Uridine. 3'-UMP + H2O <=> Uridine + Orthophosphate (R01877, EC 3.1.3.6). Catalysed by 5'/3'-nucleotidase: surE.
  3'-CMP => Cytidine. 3'-CMP + H2O <=> Cytidine + Orthophosphate (R02370, EC 3.1.3.6). Catalysed by 5'/3'-nucleotidase: surE.

Modules complete in this genome
  De novo pyrimidine biosynthesis, glutamine (+ PRPP) => UMP (M00051)
  Pyrimidine ribonucleotide biosynthesis, UMP => UDP/UTP,CDP/CTP (M00052)
